One subsystem of AGORA2 Escherichia coli KTE55, a genome-scale metabolic model of Escherichia coli KTE55, version 2.01: 13 reactions and 15 genes.

1. adenylsuccinate lyase, EC 4.3.2.2
   N6-(1,2-Dicarboxyethyl)-AMP <-> AMP + Fumarate  (cytosol)
   Genes: (A1SI_RS15115 or WP_000423737.1) or (WP_000423737.1 or A1SI_RS15115)

2. adenylosuccinate lyase, EC 4.3.2.2
   (S)-2-[5-Amino-1-(5-phospho-D-ribosyl)imidazole-4-carboxamido]succinate <-> 5-Amino-1-(5-Phospho-D-ribosyl)imidazole-4-carboxamide + Fumarate  (cytosol)
   Genes: (WP_000423737.1 or A1SI_RS15115) or (WP_000423737.1 or A1SI_RS15115)

3. Phosphoribosylaminoimidazolecarboxamide Formyltransferase, EC 2.1.2.3
   10-Formyltetrahydrofolate + 5-Amino-1-(5-Phospho-D-ribosyl)imidazole-4-carboxamide <-> 5-Formamido-1-(5-phospho-D-ribosyl)imidazole-4-carboxamide + 5,6,7,8-Tetrahydrofolate  (cytosol)
   Genes: 1182662.3.5151_12.peg

4. IMP Cyclohydrolase, EC 2.1.2.3, 3.5.4.10
   H2O + IMP <-> 5-Formamido-1-(5-phospho-D-ribosyl)imidazole-4-carboxamide  (cytosol)
   Genes: 1182662.3.5151_12.peg

5. Glutamine Phosphoribosyldiphosphate Amidotransferase, EC 2.4.2.14
   L-glutamine + H2O + 5-Phospho-alpha-D-ribose 1-diphosphate -> L-glutamate + Diphosphate + 5-Phospho-beta-D-ribosylamine  (cytosol)
   Genes: 1182662.3.3226.peg

6. phosphoribosylglycinamide synthetase, EC 6.3.4.13
   ATP + Glycine + 5-Phospho-beta-D-ribosylamine -> ADP + N1-(5-Phospho-D-ribosyl)glycinamide + H+ + phosphate  (cytosol)
   Genes: 1182662.3.5150.peg

7. phosphoribosylglycinamide formyltransferase, irreversible, EC 2.1.2.2
   10-Formyltetrahydrofolate + N1-(5-Phospho-D-ribosyl)glycinamide -> N2-Formyl-N1-(5-phospho-D-ribosyl)glycinamide + H+ + 5,6,7,8-Tetrahydrofolate  (cytosol)
   Genes: 1182662.3.2686_4.peg or 1182662.3.3431_3.peg

8. Phosphoribosylformylglycinamidine Synthase, EC 6.3.5.3
   ATP + N2-Formyl-N1-(5-phospho-D-ribosyl)glycinamide + L-glutamine + H2O -> ADP + 2-(Formamido)-N1-(5-phospho-D-ribosyl)acetamidine + L-glutamate + H+ + phosphate  (cytosol)
   Genes: 1182662.3.3489_5_6.peg or 1182662.3.3489_5_6.peg

9. phosphoribosylaminoimidazole synthase, EC 6.3.3.1
   ATP + 2-(Formamido)-N1-(5-phospho-D-ribosyl)acetamidine -> ADP + 5-amino-1-(5-phospho-D-ribosyl)imidazole + 2 H+ + phosphate  (cytosol)
   Genes: 1182662.3.3430_8.peg

10. Phosphoribosylaminoimidazole carboxylase, EC 4.1.1.21
   5-amino-1-(5-phospho-D-ribosyl)imidazole + ATP + Bicarbonate -> 5-amino-1-(5-phospho-D-ribosyl)imidazole-4-carboxylate + ADP + H+ + phosphate  (cytosol)
   Genes: 1182662.3.1260_15.peg or 1182662.3.1261_22.peg

11. phosphoribosylaminoimidazolesuccinocarboxamide synthase, EC 6.3.2.6
   5-amino-1-(5-phospho-D-ribosyl)imidazole-4-carboxylate + L-aspartate + ATP -> (S)-2-[5-Amino-1-(5-phospho-D-ribosyl)imidazole-4-carboxamido]succinate + ADP + H+ + phosphate  (cytosol)
   Genes: 1182662.3.3419_10.peg

12. GAR transformylase-T, EC 2.1.2.-
   ATP + Formate + N1-(5-Phospho-D-ribosyl)glycinamide -> ADP + N2-Formyl-N1-(5-phospho-D-ribosyl)glycinamide + H+ + phosphate  (cytosol)
   Genes: WP_001555914.1 or A1SI_RS11625

13. Insosine Kinase, EC 2.7.1.73
   ATP + Inosine -> ADP + H+ + IMP  (cytosol)
   Genes: A1SI_RS18480

Subsystem: Purine synthesis